# Inositol phosphate metabolism - Saccharolobus islandicus HVE10/4
KEGG pathway sih00562
Organism: Saccharolobus islandicus HVE10/4 (Prokaryotes > Archaea > Thermoproteota > Saccharolobus)
Genes are placed on KEGG's reference pathway by orthology. The organism may not use every step.
Class: Metabolism > Carbohydrate metabolism

Reactions:
1D-myo-Inositol 3-phosphate => myo-Inositol. 1D-myo-Inositol 3-phosphate + H2O <=> myo-Inositol + Orthophosphate (R01187, EC 3.1.3.25). Catalysed by myo-inositol-1(or 4)-monophosphatase: SiH_0216.
Inositol 1-phosphate => myo-Inositol. Inositol 1-phosphate + H2O <=> myo-Inositol + Orthophosphate (R01185, EC 3.1.3.25). Catalysed by myo-inositol-1(or 4)-monophosphatase: SiH_0216.
Glycerone phosphate => D-Glyceraldehyde 3-phosphate. D-Glyceraldehyde 3-phosphate <=> Glycerone phosphate (R01015, EC 5.3.1.1). Catalysed by triosephosphate isomerase (TIM): SiH_2678.
myo-Inositol 4-phosphate => myo-Inositol. myo-Inositol 4-phosphate + H2O <=> myo-Inositol + Orthophosphate (R01186, EC 3.1.3.25). Catalysed by myo-inositol-1(or 4)-monophosphatase: SiH_0216.
D-Glucose 6-phosphate <=> 1D-myo-Inositol 3-phosphate (R07324, EC 5.5.1.4). Catalysed by myo-inositol-1-phosphate synthase: SiH_1279, SiH_1746.
